A KEGG organism pathway
Organism: Corynebacterium ulcerans BR-AD22 (Prokaryotes > Bacteria > Actinomycetota > Corynebacterium)
The steps and any description are KEGG's general ones. This genome's genes are matched to them by orthology.

Reaction sequence 1
1. Phosphoenolpyruvate + D-Erythrose 4-phosphate => 2-Dehydro-3-deoxy-D-arabino-heptonate 7-phosphate. Phosphoenolpyruvate + D-Erythrose 4-phosphate + H2O <=> 2-Dehydro-3-deoxy-D-arabino-heptonate 7-phosphate + Orthophosphate (R01826, EC 2.5.1.54). Catalysed by 3-deoxy-7-phosphoheptulonate synthase: aroG (CULC22_01531).
2. 2-Dehydro-3-deoxy-D-arabino-heptonate 7-phosphate => 3-Dehydroquinate. 2-Dehydro-3-deoxy-D-arabino-heptonate 7-phosphate <=> 3-Dehydroquinate + Orthophosphate (R03083, EC 4.2.3.4). Catalysed by 3-dehydroquinate synthase: aroB (CULC22_01256).
3. 3-Dehydroquinate <=> 3-Dehydroshikimate. 3-Dehydroquinate <=> 3-Dehydroshikimate + H2O (R03084, EC 4.2.1.10). Catalysed by 3-dehydroquinate dehydratase II: aroQ (CULC22_01255).
4. 3-Dehydroshikimate <=> Shikimate. Shikimate + NADP+ <=> 3-Dehydroshikimate + NADPH + H+ (R02413, EC 1.1.1.25). Catalysed by shikimate dehydrogenase: CULC22_00862.
5. Shikimate => Shikimate 3-phosphate. ATP + Shikimate <=> ADP + Shikimate 3-phosphate (R02412, EC 2.7.1.71). Catalysed by shikimate kinase: aroK (CULC22_01257).
6. Shikimate 3-phosphate <=> 5-O-(1-Carboxyvinyl)-3-phosphoshikimate. Phosphoenolpyruvate + Shikimate 3-phosphate <=> Orthophosphate + 5-O-(1-Carboxyvinyl)-3-phosphoshikimate (R03460, EC 2.5.1.19). Catalysed by 3-phosphoshikimate 1-carboxyvinyltransferase: aroA (CULC22_00585).
7. 5-O-(1-Carboxyvinyl)-3-phosphoshikimate => Chorismate. 5-O-(1-Carboxyvinyl)-3-phosphoshikimate <=> Chorismate + Orthophosphate (R01714, EC 4.2.3.5). Catalysed by chorismate synthase: aroC (CULC22_01258).

Reaction sequence 2
1. Chorismate => Anthranilate. Chorismate + Ammonia <=> Anthranilate + Pyruvate + H2O (R00985, EC 4.1.3.27). Catalysed by anthranilate synthase component I: trpE (CULC22_02327); anthranilate synthase component II: trpG (CULC22_02328). Alternatively: Chorismate + L-Glutamine <=> Anthranilate + Pyruvate + L-Glutamate (R00986, EC 4.1.3.27). Catalysed by anthranilate synthase component I: trpE; anthranilate synthase component II: trpG.
2. Anthranilate <=> N-(5-Phospho-D-ribosyl)anthranilate. N-(5-Phospho-D-ribosyl)anthranilate + Diphosphate <=> Anthranilate + 5-Phospho-alpha-D-ribose 1-diphosphate (R01073, EC 2.4.2.18). Catalysed by anthranilate phosphoribosyltransferase: trpD (CULC22_02329).
3. N-(5-Phospho-D-ribosyl)anthranilate <=> 1-(2-Carboxyphenylamino)-1-deoxy-D-ribulose 5-phosphate (R03509, EC 5.3.1.24). Catalysed by indole-3-glycerol phosphate synthase / phosphoribosylanthranilate isomerase: trpC1 (CULC22_02330); phosphoribosyl isomerase A: hisA (CULC22_01474).
4. 1-(2-Carboxyphenylamino)-1-deoxy-D-ribulose 5-phosphate <=> Indoleglycerol phosphate. 1-(2-Carboxyphenylamino)-1-deoxy-D-ribulose 5-phosphate <=> Indoleglycerol phosphate + CO2 + H2O (R03508, EC 4.1.1.48). Catalysed by indole-3-glycerol phosphate synthase: trpC2 (CULC22_01469); indole-3-glycerol phosphate synthase / phosphoribosylanthranilate isomerase: trpC1.
5. Indoleglycerol phosphate <=> L-Tryptophan. L-Serine + Indoleglycerol phosphate <=> L-Tryptophan + D-Glyceraldehyde 3-phosphate + H2O (R02722, EC 4.2.1.20). Catalysed by tryptophan synthase alpha chain: trpA (CULC22_02332); tryptophan synthase beta chain: trpB (CULC22_02331).

Reaction sequence 3
1. Chorismate <=> Prephenate (R01715, EC 5.4.99.5). Catalysed by chorismate mutase: csm (CULC22_00696).
2. Prephenate => Phenylpyruvate. Prephenate <=> Phenylpyruvate + H2O + CO2 (R01373, EC 4.2.1.51). Catalysed by prephenate dehydratase: pheA (CULC22_02214).
3. Phenylpyruvate <=> L-Phenylalanine. L-Phenylalanine + 2-Oxoglutarate <=> Phenylpyruvate + L-Glutamate (R00694, EC 2.6.1.9). Catalysed by histidinol-phosphate aminotransferase: CULC22_00165, hisC (CULC22_01479), cobC (CULC22_01593).

Reaction sequence 4
1. Chorismate <=> Prephenate. Reaction R01715 (csm), as in step 1 of reaction sequence 3.
2. Prephenate <=> 3-(4-Hydroxyphenyl)pyruvate. Prephenate + NAD+ <=> 3-(4-Hydroxyphenyl)pyruvate + CO2 + NADH + H+ (R01728, EC 1.3.1.12). Catalysed by prephenate dehydrogenase: tyrA (CULC22_00181).
3. 3-(4-Hydroxyphenyl)pyruvate <=> L-Tyrosine. L-Tyrosine + 2-Oxoglutarate <=> 3-(4-Hydroxyphenyl)pyruvate + L-Glutamate (R00734, EC 2.6.1.9). Catalysed by histidinol-phosphate aminotransferase: CULC22_00165, hisC, cobC.

Further reactions
  L-Arogenate => L-Phenylalanine. L-Arogenate <=> L-Phenylalanine + H2O + CO2 (R00691, EC 4.2.1.51). Catalysed by prephenate dehydratase: pheA.
  Indoleglycerol phosphate <=> Indole. Indoleglycerol phosphate <=> Indole + D-Glyceraldehyde 3-phosphate (R02340, EC 4.2.1.20). Catalysed by tryptophan synthase alpha chain: trpA; tryptophan synthase beta chain: trpB.
  Indole => L-Tryptophan. L-Serine + Indole <=> L-Tryptophan + H2O (R00674, EC 4.2.1.20). Catalysed by tryptophan synthase alpha chain: trpA; tryptophan synthase beta chain: trpB.

The pathway described above: Phenylalanine, tyrosine and tryptophan biosynthesis - Corynebacterium ulcerans BR-AD22
KEGG pathway cul00400
Class: Metabolism > Amino acid metabolism

Modules complete in this genome
  Shikimate pathway, phosphoenolpyruvate + erythrose-4P => chorismate (M00022)
  Tryptophan biosynthesis, chorismate => tryptophan (M00023)
